Pathway: Thiamine metabolism - Haemophilus influenzae C486
KEGG pathway hic00730
Organism: Haemophilus influenzae C486 (Prokaryotes > Bacteria > other Gammaproteobacteria > Haemophilus)
Projected from a reference pathway through KEGG orthologs, so not all of it need apply to this organism.
Class: Metabolism > Metabolism of cofactors and vitamins

Thiamine salvage pathway, HMP/HET => TMP (module M00899, complete in this genome)
(1) 5-(2-Hydroxyethyl)-4-methylthiazole => 4-Methyl-5-(2-phosphooxyethyl)thiazole. ATP + 5-(2-Hydroxyethyl)-4-methylthiazole <=> ADP + 4-Methyl-5-(2-phosphooxyethyl)thiazole (R04448, EC 2.7.1.50). Catalysed by hydroxyethylthiazole kinase: thiM (NTHIC486_00571).
(2) New starting compound: 4-Amino-5-hydroxymethyl-2-methylpyrimidine => 4-Amino-2-methyl-5-(phosphooxymethyl)pyrimidine. ATP + 4-Amino-5-hydroxymethyl-2-methylpyrimidine <=> ADP + 4-Amino-2-methyl-5-(phosphooxymethyl)pyrimidine (R03471, EC 2.7.1.49). Catalysed by hydroxymethylpyrimidine/phosphomethylpyrimidine kinase: thiD (NTHIC486_00570).
(3) 4-Amino-2-methyl-5-(phosphooxymethyl)pyrimidine => 4-Amino-5-hydroxymethyl-2-methylpyrimidine diphosphate. ATP + 4-Amino-2-methyl-5-(phosphooxymethyl)pyrimidine <=> ADP + 4-Amino-5-hydroxymethyl-2-methylpyrimidine diphosphate (R04509, EC 2.7.4.7). Catalysed by hydroxymethylpyrimidine/phosphomethylpyrimidine kinase: thiD.
(4) 4-Amino-5-hydroxymethyl-2-methylpyrimidine diphosphate + 4-Methyl-5-(2-phosphooxyethyl)thiazole => Thiamin monophosphate. 4-Amino-5-hydroxymethyl-2-methylpyrimidine diphosphate + 4-Methyl-5-(2-phosphooxyethyl)thiazole <=> Diphosphate + Thiamin monophosphate (R03223, EC 2.5.1.3). Catalysed by thiamine-phosphate pyrophosphorylase: thiE (NTHIC486_00569).

Thiamine biosynthesis, archaea, AIR (+ NAD+) => TMP/TPP (module M00896, partly present)
(1) Glycine + NAD+ => ADP-5-ethyl-4-methylthiazole-2-carboxylate. Reaction R12026. No gene is listed for this step.
(2) ADP-5-ethyl-4-methylthiazole-2-carboxylate => 2-(2-Carboxy-4-methylthiazol-5-yl)ethyl phosphate. Reaction R10711. No gene is listed for this step.
(3) New starting compound: Aminoimidazole ribotide => 4-Amino-2-methyl-5-(phosphooxymethyl)pyrimidine. Reaction R03472. No gene is listed for this step.
(4) 4-Amino-2-methyl-5-(phosphooxymethyl)pyrimidine => 4-Amino-5-hydroxymethyl-2-methylpyrimidine diphosphate. Reaction R04509 (thiD), as in step 3 of module M00899.
(5) 4-Amino-5-hydroxymethyl-2-methylpyrimidine diphosphate + 2-(2-Carboxy-4-methylthiazol-5-yl)ethyl phosphate => Thiamin monophosphate. 4-Amino-5-hydroxymethyl-2-methylpyrimidine diphosphate + 2-(2-Carboxy-4-methylthiazol-5-yl)ethyl phosphate <=> Thiamin monophosphate + Diphosphate + CO2 (R10712, EC 2.5.1.3). Catalysed by thiamine-phosphate pyrophosphorylase: thiE.
(6) Thiamin monophosphate => Thiamin diphosphate. ATP + Thiamin monophosphate <=> ADP + Thiamin diphosphate (R00617, EC 2.7.4.16). Catalysed by thiamine-monophosphate kinase: thiL (NTHIC486_01203).

Further reactions
  Adenylyl-[sulfur-carrier protein] => Thiocarboxy-[sulfur-carrier protein]. [Enzyme]-S-sulfanylcysteine + Adenylyl-[sulfur-carrier protein] + Reduced acceptor <=> AMP + Thiocarboxy-[sulfur-carrier protein] + [Enzyme]-cysteine + Acceptor (R07461, EC 2.8.1.4). Catalysed by tRNA uracil 4-sulfurtransferase: thiI (NTHIC486_01272).
  Thiamin monophosphate => Thiamine. Thiamin monophosphate + H2O <=> Thiamine + Orthophosphate (R02135, EC 3.1.3.100). Catalysed by ribosome biogenesis GTPase / thiamine phosphate phosphatase: rsgA (NTHIC486_01076).
  Thiamin diphosphate => Thiamin monophosphate. Thiamin diphosphate + H2O <=> Thiamin monophosphate + Orthophosphate (R00615, EC 3.6.1.-). Catalysed by ribosome biogenesis GTPase / thiamine phosphate phosphatase: rsgA.
  Thiamin diphosphate => Thiamin triphosphate. Thiamin diphosphate + ADP <=> Thiamin triphosphate + AMP (R11319, EC 2.7.4.3). Catalysed by adenylate kinase: adk (NTHIC486_00636).
  Thiamine => 4-Amino-5-hydroxymethyl-2-methylpyrimidine + 5-(2-Hydroxyethyl)-4-methylthiazole. Thiamine + H2O <=> 4-Amino-5-hydroxymethyl-2-methylpyrimidine + 5-(2-Hydroxyethyl)-4-methylthiazole + H+ (R02133, EC 3.5.99.2). Catalysed by thiaminase (transcriptional activator TenA): tenA (NTHIC486_00629).
  4-Amino-5-aminomethyl-2-methylpyrimidine => 4-Amino-5-hydroxymethyl-2-methylpyrimidine. 4-Amino-5-aminomethyl-2-methylpyrimidine + H2O <=> 4-Amino-5-hydroxymethyl-2-methylpyrimidine + Ammonia (R09993, EC 3.5.99.2). Catalysed by thiaminase (transcriptional activator TenA): tenA.
  D-Glyceraldehyde 3-phosphate + Pyruvate => 1-Deoxy-D-xylulose 5-phosphate. Pyruvate + D-Glyceraldehyde 3-phosphate <=> 1-Deoxy-D-xylulose 5-phosphate + CO2 (R05636, EC 2.2.1.7). Catalysed by 1-deoxy-D-xylulose-5-phosphate synthase: dxs (NTHIC486_01269).
  [Enzyme]-cysteine + L-Cysteine => [Enzyme]-S-sulfanylcysteine. [Enzyme]-cysteine + L-Cysteine <=> [Enzyme]-S-sulfanylcysteine + L-Alanine (R07460, EC 2.8.1.7). Catalysed by cysteine desulfurase: iscS (NTHIC486_00610).

Modules complete in this genome
  Thiamine salvage pathway, HMP/HET => TMP (M00899)
